R_gnavus (DriesClose/Validation-PaRMMoSaHN): ethanol degradation I
Organism: an organism or community that the file does not name
19 reactions and 9 genes.

1. Ethanol:NAD+ oxidoreductase (rxn00543_c0), EC 1.1.1.1
   NAD + Ethanol <-> H+ + NADH + Acetaldehyde  (cytosol)
   Genes: BPNJPA_00800

2. acetaldehyde:NAD+ oxidoreductase (CoA-acetylating) (rxn00171_c0), EC 1.2.1.10
   NAD + CoA + Acetaldehyde <-> H+ + NADH + Acetyl-CoA  (cytosol)
   Genes: BPNJPA_12530

3. Glycerol:NAD+ oxidoreductase (rxn00763_c0), EC 1.1.1.1
   NAD + Glycerol <-> H+ + NADH + D-Glyceraldehyde  (cytosol)
   Genes: BPNJPA_00280 or BPNJPA_00800 or BPNJPA_09320 or BPNJPA_12300

4. butanal:NAD+ oxidoreductase (CoA-acylating) (rxn00869_c0), EC 1.2.1.57
   NAD + CoA + Butanal <-> H+ + NADH + Butyryl-CoA  (cytosol)
   Genes: BPNJPA_00800 or BPNJPA_12530

5. Retinol:NAD+ oxidoreductase (rxn01530_c0), EC 1.1.1.1
   NAD + Retinol <-> H+ + NADH + Retinal  (cytosol)
   Genes: BPNJPA_00800

6. Propane-1,3-diol:NAD+ 1-oxidoreductase (rxn01710_c0), EC 1.1.1.1
   H+ + NADH + Propanal <-> NAD + Optal  (cytosol)
   Genes: BPNJPA_00800 or BPNJPA_01710 or BPNJPA_07535 or BPNJPA_09015 or BPNJPA_12475

7. Phenylethylalcohol:NAD+ oxidoreductase (rxn01902_c0), EC 1.1.1.1
   NAD + 2-phenylethanol <-> H+ + NADH + alpha-Tolualdehyde  (cytosol)
   Genes: BPNJPA_00800

8. 4-Hydroxyphenylethanol:NAD+ oxidoreductase (rxn02996_c0), EC 1.1.1.1
   NAD + Tyrosol <-> H+ + NADH + 4-Hydroxyphenylacetaldehyde  (cytosol)
   Genes: BPNJPA_00800

9. rxn03282 (rxn03282_c0), EC 1.1.1.1
   NAD + 5beta-Cholestane-3alpha,7alpha,26-triol <-> H+ + NADH + 3alpha,7alpha-Dihydroxy-5beta-cholestan-26-al  (cytosol)
   Genes: BPNJPA_00800

10. 3,4-Dihydroxyphenylethyleneglycol:NAD+ oxidoreductase (rxn03333_c0), EC 1.1.1.1
   NAD + 3,4-Dihydroxyphenylethyleneglycol <-> H+ + NADH + 3,4-Dihydroxymandelaldehyde  (cytosol)
   Genes: BPNJPA_00800

11. 3-Methylbutanol:NAD(P) oxidoreductase (rxn03955_c0), EC 1.1.1.1
   NAD + Isoamyl alcohol <-> H+ + NADH + 3-Methylbutanal  (cytosol)
   Genes: BPNJPA_00800

12. 1-hydroxymethylnaphthalene:NAD+ oxidoreductase (rxn04726_c0), EC 1.1.1.1
   NAD + 1-Naphthalenemethanol <-> H+ + NADH + 1-Naphthaldehyde  (cytosol)
   Genes: BPNJPA_00800

13. (2-naphthyl)methanol:NAD+ oxidoreductase (rxn04736_c0), EC 1.1.1.1
   NAD + (2-Naphthyl)methanol <-> H+ + NADH + 2-Naphthaldehyde  (cytosol)
   Genes: BPNJPA_00800

14. Trichloroethanol:NAD+ oxidoreductase (rxn04908_c0), EC 1.1.1.1
   H+ + NADH + Chloral hydrate -> H2O + NAD + Trichloroethanol  (cytosol)
   Genes: BPNJPA_00800

15. alcophosphamide:NAD+ oxidoreductase (rxn11809_c0), EC 1.1.1.1
   H+ + NADH + Aldophosphamide <-> NAD + Alcophosphamide  (cytosol)
   Genes: BPNJPA_00800

16. 2-phenyl-1,3-propanediol monocarbamate:NAD+ oxidoreductase (rxn11834_c0), EC 1.1.1.1
   NAD + 2-Phenyl-1,3-propanediol monocarbamate <-> H+ + NADH + 3-Carbamoyl-2-phenylpropionaldehyde  (cytosol)
   Genes: BPNJPA_00800

17. 4-hydroxy-5-phenyltetrahydro-1,3-oxazin-2-one:NAD+ oxidoreductase (rxn11838_c0), EC 1.1.1.1
   NAD + 4-Hydroxy-5-phenyltetrahydro-1,3-oxazin-2-one <-> H+ + NADH + 5-Phenyl-1,3-oxazinane-2,4-dione  (cytosol)
   Genes: BPNJPA_00800

18. trans-3-Chloro-2-propene-1-ol:NAD+ oxidoreductase (rxn14054_c0), EC 1.1.1.1
   NAD + trans-3-Chloro-2-propene-1-ol <-> H+ + NADH + 3-Chloroallyl aldehyde  (cytosol)
   Genes: BPNJPA_00800

19. cis-3-Chloro-2-propene-1-ol:NAD+ oxidoreductase (rxn14089_c0), EC 1.1.1.1
   NAD + cis-3-Chloro-2-propene-1-ol <-> H+ + NADH + cis-3-Chloroallyl aldehyde  (cytosol)
   Genes: BPNJPA_00800

Genes: BPNJPA_12530, BPNJPA_00800, BPNJPA_00280, BPNJPA_09320, BPNJPA_12300, BPNJPA_01710, BPNJPA_07535, BPNJPA_09015, BPNJPA_12475